Folate biosynthesis in Limosilactobacillus reuteri
Subsystem of Lactobacillus reuteri strain 111b (Tjmoutinho/Lactobacillus), a genome-scale metabolic model of Limosilactobacillus reuteri. It holds 10 reactions and 7 genes.
The model file names no subsystems; reactions are grouped by the subsystem or pathway that their identifiers have in BiGG, VMH, KEGG or MetaCyc, so a group may be only a fragment of its pathway.

reaction | equation | compartment | EC | gene rule | PMID
rxn02504_c: 2-amino-4-hydroxy-6-(D-erythro-1,2,3-trihydroxypropyl)-7,8-dihydropteridine glycolaldehyde-lyase | Dihydroneopterin <=> Glycolaldehyde + 6-hydroxymethyl dihydropterin | cytosol | 4.1.2.25 | 1598_._333_._peg_._370 | -
rxn02503_c: ATP:2-amino-4-hydroxy-6-hydroxymethyl-7,8-dihydropteridine 6'-pyrophosphotransferase | ATP + 6-hydroxymethyl dihydropterin <=> AMP + H+ + 2-Amino-4-hydroxy-6-hydroxymethyl-7-8-dihydropteridinediphosphate | cytosol | 2.7.6.3 | 1598_._333_._peg_._369 | -
rxn02201_c: 2-amino-4-hydroxy-6-hydroxymethyl-7,8-dihydropteridine-diphosphate:4-aminobenzoate 2-amino-4-hydroxydihydropteridine-6-methenyltransferase | ABEE + 2-Amino-4-hydroxy-6-hydroxymethyl-7-8-dihydropteridinediphosphate => PPi + H+ + Dihydropteroate | cytosol | 2.5.1.15 | 1598_._333_._peg_._365 or 1598_._333_._peg_._2114 | -
rxn02200_c: 2-amino-4-hydroxy-6-hydroxymethyl-7,8-dihydropteridine:4-aminobenzoate 2-amino-4-hydroxydihydropteridine-6-methenyltransferase | ABEE + 6-hydroxymethyl dihydropterin <=> H2O + Dihydropteroate | cytosol | 2.5.1.15 | 1598_._333_._peg_._365 or 1598_._333_._peg_._2114 | -
rxn01603_c: 7,8-dihydropteroate:L-glutamate ligase (ADP-forming) | ATP + L-Glutamate + Dihydropteroate => ADP + Phosphate + H+ + Dihydrofolate | cytosol | 6.3.2.12, 6.3.2.17 | (1598_._333_._peg_._1981 or 1598_._333_._peg_._367) and (1598_._333_._peg_._1981 or 1598_._333_._peg_._367) | -
rxn00302_c: GTP 8,9-hydrolase | H2O + GTP => Formamidopyrimidine nucleoside triphosphate | cytosol | 3.5.4.16 | 1598_._333_._peg_._368 | -
rxn03419_c: formamidopyrimidine nucleoside triphosphate amidohydrolase | H2O + Formamidopyrimidine nucleoside triphosphate <=> Formate + H+ + 2,5-Diaminopyrimidine nucleoside triphosphate | cytosol | 3.5.4.16 | 1598_._333_._peg_._368 | -
rxn03421_c: 2,5-Diaminopyrimidine nucleoside triphosphate mutase | 2,5-Diaminopyrimidine nucleoside triphosphate <=> 2,5-Diamino-6-(5'-triphosphoryl-3',4'-trihydroxy-2'-oxopentyl)- amino-4-oxopyrimidine | cytosol | 3.5.4.16 | 1598_._333_._peg_._368 | -
rxn03174_c: 2-Amino-4-hydroxy-6-(erythro-1,2,3-trihydroxypropyl) dihydropteridine triphosphate hydrolase | 2,5-Diamino-6-(5'-triphosphoryl-3',4'-trihydroxy-2'-oxopentyl)- amino-4-oxopyrimidine => H2O + 7,8-Dihydroneopterin 3'-triphosphate | cytosol | 3.5.4.16 | 1598_._333_._peg_._368 | -
rxn00689_c: Tetrahydrofolate:L-glutamate gamma-ligase (ADP-forming) | ATP + L-Glutamate + Tetrahydrofolate => ADP + Phosphate + H+ + THF-L-glutamate | cytosol | 6.3.2.17 | (1598_._333_._peg_._1981 or 1598_._333_._peg_._367) and (1598_._333_._peg_._1981 or 1598_._333_._peg_._367) | -

Genes: 1598_._333_._peg_._365, 1598_._333_._peg_._2114, 1598_._333_._peg_._370, 1598_._333_._peg_._368, 1598_._333_._peg_._369, 1598_._333_._peg_._1981, 1598_._333_._peg_._367